# Phosphatidylcholine Biosynthesis PC(18:2(9Z,12Z)/24:0) (SMP0080653, PW081669)

Organism: Bos taurus
Category: Metabolite Pathway / Metabolic
Propagated by homology from SMP0014474

## Description
Phosphatidylcholines (PC) are a class of phospholipids that incorporate a phosphocholine headgroup into a diacylglycerol backbone. They are the most abundant phospholipid in eukaryotic cell membranes and has both structural and signalling roles. In eukaryotes, there exist two phosphatidylcholine biosynthesis pathways: the Kennedy pathway and the methylation pathway. The Kennedy pathway begins with the direct phosphorylation of free choline into phosphocholine followed by conversion into CDP-choline and subsequently phosphatidylcholine. It is the major synthesis route in animals. The methylation pathway involves the 3 successive methylations of phosphatidylethanolamine to form phosphatidylcholine. The first reaction of the Kennedy pathway involves the cytosol-localized enzyme choline/ethanolamine kinase catalyzing the conversion of choline into phosphocholine. Second, choline-phosphate cytidylyltransferase, localized to the endoplasmic reticulum membrane, catalyzes the conversion of phosphocholine to CDP-choline. Last, choline/ethanolaminephosphotransferase catalyzes phosphatidylcholine biosynthesis from CDP-choline. It requires either magnesium or manganese ions as cofactors. A parallel Kennedy pathway forms phosphatidylethanolamine from ethanolamine - the only difference being a different enzyme, ethanolamine-phosphate cytidylyltransferase, catalyzing the second step. Phosphatidylethanolamine is also synthesized from phosphatidylserine in the mitochondrial membrane by phosphatidylserine decarboxylase. Phosphatidylethanolamine funnels into the methylation pathway in which phosphatidylethanolamine N-methyltransferase (PEMT) then catalyzes three sequential N-methylation steps to convert phosphatidylethanolamine to phosphatidylcholine. PEMT uses S-adenosyl-L-methionine as a methyl donor.

## Reactions and transport
1. PS(18:2(9Z,12Z)/24:0) => Carbon dioxide + PE(18:2(9Z,12Z)/24:0); enzyme: Phosphatidylserine decarboxylase proenzyme, mitochondrial (PISD)
2. Transport: PE(18:2(9Z,12Z)/24:0) [Mitochondrial Inner Membrane] => PE(18:2(9Z,12Z)/24:0) [Mitochondrial membrane]
3. Transport: PE(18:2(9Z,12Z)/24:0) [Endoplasmic Reticulum Membrane] => PE(18:2(9Z,12Z)/24:0) [Mitochondrial membrane]
4. S-Adenosylmethionine + PE(18:2(9Z,12Z)/24:0) => S-Adenosylhomocysteine + PE-NMe(18:2(9Z,12Z)/24:0); enzyme: Phosphatidylethanolamine N-methyltransferase (PEMT)
5. PE-NMe(18:2(9Z,12Z)/24:0) + S-Adenosylmethionine => S-Adenosylhomocysteine + PE-NMe2(18:2(9Z,12Z)/24:0); enzyme: Phosphatidylethanolamine N-methyltransferase (PEMT); EC 2.1.1.71
6. PE-NMe2(18:2(9Z,12Z)/24:0) + S-Adenosylmethionine => S-Adenosylhomocysteine + PC(18:2(9Z,12Z)/24:0); enzyme: Phosphatidylethanolamine N-methyltransferase (PEMT); EC 2.1.1.71
7. Transport: PC(18:2(9Z,12Z)/24:0) [Endoplasmic Reticulum Membrane] => PC(18:2(9Z,12Z)/24:0) [Mitochondrial membrane]
8. Ethanolamine + Adenosine triphosphate => Adenosine diphosphate + Hydrogen Ion + O-Phosphoethanolamine; enzyme: Choline kinase alpha (CHKA); EC 2.7.1.82
9. Cytidine triphosphate + O-Phosphoethanolamine => CDP-Ethanolamine + Pyrophosphate; enzyme: Ethanolamine-phosphate cytidylyltransferase (PCYT2); EC 2.7.7.14
10. CDP-Ethanolamine + DG(18:2(9Z,12Z)/24:0/0:0) => Cytidine monophosphate + PE(18:2(9Z,12Z)/24:0); enzyme: Ethanolaminephosphotransferase 1 (SELENOI)
11. Choline + Adenosine triphosphate => Adenosine diphosphate + Phosphorylcholine; enzyme: Choline kinase alpha (CHKA)
12. Cytidine triphosphate + Phosphorylcholine => CDP-Choline + Pyrophosphate; enzyme: Ethanolamine-phosphate cytidylyltransferase (PCYT2); EC 2.7.7.15
13. DG(18:2(9Z,12Z)/24:0/0:0) + CDP-Choline => Cytidine monophosphate + Hydrogen Ion + PC(18:2(9Z,12Z)/24:0); enzyme: Ethanolaminephosphotransferase 1 (SELENOI)

## Proteins
Phosphatidylethanolamine N-methyltransferase (PEMT, Q7YRH6); Phosphatidylserine decarboxylase proenzyme, mitochondrial (PISD, Q58DH2); Ethanolamine-phosphate cytidylyltransferase (PCYT2, Q5EA75); Choline kinase alpha (CHKA, F1MI39); Ethanolaminephosphotransferase 1 (SELENOI, Q17QM4)

## Metabolites
Adenosine diphosphate; Adenosine triphosphate; CDP-Choline; CDP-Ethanolamine; Carbon dioxide; Choline; Cytidine monophosphate; Cytidine triphosphate; DG(18:2(9Z,12Z)/24:0/0:0); Ethanolamine; Hydrogen Ion; O-Phosphoethanolamine; PC(18:2(9Z,12Z)/24:0); PE(18:2(9Z,12Z)/24:0); PE-NMe(18:2(9Z,12Z)/24:0); PE-NMe2(18:2(9Z,12Z)/24:0); PS(18:2(9Z,12Z)/24:0); Phosphorylcholine; Pyrophosphate; S-Adenosylhomocysteine; S-Adenosylmethionine

## References
PMID 16305752, PMID 19393038, PMID 6859873